Reactions with no subsystem in an organism or community that the file does not name (part 1 of 2)
Subsystem of . (ModelSEED/MicrobiomeNotebooks), a genome-scale metabolic model of an organism or community that the file does not name. It holds 245 reactions and 302 genes.

reaction | equation | compartment | EC | gene rule | PMID
rxn05250_c0: FACOAL160(ISO) | ATP + CoA + fa6 => PPi + AMP + fa6coa | cytosol | 6.2.1.3 | LIDFCI_05775 or LIDFCI_08720 or LIDFCI_16500 or LIDFCI_20240 or LIDFCI_23045 | -
rxn05457_c0: [Acyl-carrier-protein] acetyltransferase | CoA + Myristoyl-ACP <=> Myristoyl-CoA + ACP | cytosol | - | LIDFCI_08125 | -
rxn05459_c0: stearyl-ACP:[acyl-carrier-protein] transferase | CoA + H+ + Octodecanoyl-ACP <=> strcoa + ACP | cytosol | 2.3.1.3 | LIDFCI_23700 | -
rxn08017_c0: acyl-[acyl-carrier-protein] synthetase  (n-C16:1) | ATP + ACP + hexadecenoate => PPi + AMP + 2 H+ + Hexadecenoyl-ACP | cytosol | 6.2.1.20 | LIDFCI_14975 or LIDFCI_17310 | -
rxn08020_c0: laurate-[acyl-carrier-protein] ligase | ATP + ddca + ACP => PPi + AMP + H+ + Dodecanoyl-ACP | cytosol | 6.2.1.20 | LIDFCI_14975 or LIDFCI_17310 | -
rxn08546_c0: glycerol-3-phosphate acyltransferase (C12:0) | Glycerol-3-phosphate + Dodecanoyl-ACP => ACP + 1-dodecanoyl-sn-glycerol 3-phosphate | cytosol | 2.3.1.15 | LIDFCI_14975 or LIDFCI_17310 | -
rxn08015_c0: acyl-[acyl-carrier-protein] synthetase  (n-C14:1) | ATP + ACP + tetradecenoate => PPi + AMP + 2 H+ + Tetradecenoyl-ACP | cytosol | 6.2.1.20 | LIDFCI_14975 or LIDFCI_17310 | -
rxn08548_c0: glycerol-3-phosphate acyltransferase (C14:1) | 2 H+ + Glycerol-3-phosphate + Tetradecenoyl-ACP => ACP + 1-tetradec-7-enoyl-sn-glycerol 3-phosphate | cytosol | 2.3.1.15 | LIDFCI_14975 or LIDFCI_17310 | -
bio1: GramNegativeBiomass | 0.0332 DNA + 0.6256 Protein + 0.2202 mRNA + 0.00548423 CoM + 0.00548423 5-O-({[(2S)-1-{[(1S)-1-carboxylato-4-{[(1S)-1-carboxylato-4-{[(1S)-1,3-dicarboxylatopropyl]amino}-4-oxobutyl]amino}-4-oxobutyl]amino}-1-oxopropan-2-yl]oxy}phosphinato)-1-deoxy-1-(8-hydroxy-2,4-dioxo-2H-pyrimido[4,5-b]quinolin-3-id-10(4H)-yl)-D-ribitol + 0.00548423 Calomide + 0.00548423 HTP + 0.00548423 Tetrahydrofolate + 0.00548423 Acetyl-CoA + 0.00548423 CoA + 0.00548423 NAD + 0.00548423 NADH + 0.00548423 NADP + 0.00548423 NADPH + 0.00548423 Succinyl-CoA + 0.00548423 methanofuran b + 0.00548423 Putrescine + 0.00548423 Spermidine + 0.00548423 ACP + 0.0106068 2,3-bis-O-geranylgeranyl-sn-glycero-1-phosphoethanolamine + 0.0106068 (2S)-2,3-bis{[(3R,7R,11R)-3,7,11,15-tetramethylhexadecyl]oxy}propyl (1S,2R,3S,4S,5R,6R)-2,3,4,6-tetrahydroxy-5-(phosphonatooxy)cyclohexyl phosphate + 0.0106068 2,3-O-diphytanyl-sn-glycero-1-phospho-myo-inositol + 0.0106068 2,3-O-phytanyl-sn-glycero-1-phosphoethanolamine + 0.0106068 (2S,8S,12E,16E,20E)-2-azaniumyl-13,17,21,25-tetramethyl-5-oxido-8-{[(2E,6E,10E)-3,7,11,15-tetramethylhexadeca-2,6,10,14-tetraen-1-yl]oxy}-4,6,10-trioxa-5-phosphahexacosa-12,16,20,24-tetraen-1-oate 5-oxide + 0.0106068 (2S,8S,13R,17R,21R)-2-azaniumyl-13,17,21,25-tetramethyl-5-oxido-8-{[(3R,7R,11R)-3,7,11,15-tetramethylhexadecyl]oxy}-4,6,10-trioxa-5-phosphahexacosan-1-oate 5-oxide + 0.00432681 UDP-glucose + 0.00432681 UDP-galactose + 0.00432681 UDP-N-acetyl-D-galactosamine + 0.00432681 UDPglucuronate + 40 ATP + 40 H2O => 0.00548423 Dimethylbenzimidazole + 0.00548423 Cobinamide + 39.9945 ADP + 0.00548423 apo-ACP + 39.9945 Phosphate + 40 H+ + Biomass | cytosol | - | - | -
rxn10270_c0: isohexadecanoyl-Phosphatidylglycerophosphate phosphohydrolase | H2O + Diisohexadecanoylphosphatidylglycerophosphate => Phosphate + H+ + Diisohexadecanoylphosphatidylglycerol | cytosol | 3.1.3.27 | LIDFCI_11340 | -
rxn12637_c0: aminopeptidase | H2O + gly-asp-L <=> Glycine + L-Aspartate | cytosol | 3.4.13.18 | LIDFCI_08910 or LIDFCI_20730 or LIDFCI_21290 or LIDFCI_21290 | -
rxn12846_c0: Gly-Phe aminopeptidase | H2O + Gly-Phe <=> Glycine + L-Phenylalanine | cytosol | 3.4.11.2 | LIDFCI_08910 or LIDFCI_20730 or LIDFCI_21290 or LIDFCI_21290 | -
rxn12641_c0: aminopeptidase | H2O + L-alanylglycine <=> Glycine + L-Alanine | cytosol | 3.4.13.18 | LIDFCI_08910 or LIDFCI_20730 or LIDFCI_21290 or LIDFCI_21290 | -
rxn12847_c0: Gly-Try aminopeptidase | H2O + Gly-Tyr <=> Glycine + L-Tyrosine | cytosol | 3.4.11.2 | LIDFCI_08910 or LIDFCI_20730 or LIDFCI_21290 or LIDFCI_21290 | -
rxn12646_c0: aminopeptidase | H2O + Gly-Gln <=> Glycine + L-Glutamine | cytosol | 3.4.13.18 | LIDFCI_08910 or LIDFCI_20730 or LIDFCI_21290 or LIDFCI_21290 | -
rxn12844_c0: Gly-Cys aminopeptidase | H2O + Gly-Cys <=> Glycine + L-Cysteine | cytosol | 3.4.11.2 | LIDFCI_08910 or LIDFCI_20730 or LIDFCI_21290 or LIDFCI_21290 | -
rxn12634_c0: methionyl aminopeptidase | H2O + gly-glu-L <=> L-Glutamate + Glycine | cytosol | - | LIDFCI_08910 or LIDFCI_20730 or LIDFCI_21290 or LIDFCI_21290 | -
rxn01210_c0: 10-Formyltetrahydrofolate:L-glutamate ligase (ADP-forming) | ATP + L-Glutamate + 10-Formyltetrahydrofolate => ADP + Phosphate + H+ + 10-Formyl-THF-L-glutamate | cytosol | 6.3.2.12, 6.3.2.17 | LIDFCI_10175 and LIDFCI_10175 | -
rxn05296_c0: Protein synthesis (B. subtilis) | 0.760143 L-Alanine + 27.7021 H2O + 35.617 ATP + 0.437749 L-Arginine + 0.356744 L-Asparagine + 0.356744 L-Aspartate + 0.135503 L-Cysteine + 0.38947 L-Glutamine + 0.38947 L-Glutamate + 0.9066 Glycine + 0.140237 L-Histidine + 0.429905 L-Isoleucine + 0.666697 L-Leucine + 0.507799 L-Lysine + 0.227461 L-Methionine + 0.274117 L-Phenylalanine + 0.327128 L-Proline + 0.319284 L-Serine + 0.375405 L-Threonine + 0.0841142 L-Tryptophan + 0.204066 L-Tyrosine + 0.626262 L-Valine => Protein + 35.617 ADP + 35.617 Phosphate + 35.617 H+ | cytosol | - | LIDFCI_20490 and LIDFCI_14495 and LIDFCI_20515 and LIDFCI_20690 and LIDFCI_20585 and LIDFCI_01320 and LIDFCI_20610 and LIDFCI_07435 and LIDFCI_01330 and LIDFCI_20765 and LIDFCI_20230 and LIDFCI_11945 and LIDFCI_20570 and LIDFCI_05370 and LIDFCI_20715 and LIDFCI_20705 and LIDFCI_20710 and LIDFCI_20685 and LIDFCI_18065 and LIDFCI_12535 and LIDFCI_20580 and LIDFCI_20750 and LIDFCI_20655 and LIDFCI_14490 and LIDFCI_23005 and LIDFCI_20720 and LIDFCI_13905 and LIDFCI_20605 and LIDFCI_20665 and LIDFCI_20635 and LIDFCI_05380 and LIDFCI_05385 and LIDFCI_14835 and LIDFCI_20670 and LIDFCI_14500 and LIDFCI_09875 and LIDFCI_22995 and LIDFCI_11680 and LIDFCI_20695 and LIDFCI_15570 and LIDFCI_20575 and LIDFCI_14155 and LIDFCI_20740 and LIDFCI_07440 and LIDFCI_20645 and LIDFCI_20680 and LIDFCI_20675 and LIDFCI_17360 and LIDFCI_20650 and LIDFCI_21360 and LIDFCI_23000 and LIDFCI_20630 and LIDFCI_20625 and LIDFCI_14560 and LIDFCI_08050 and LIDFCI_23315 and LIDFCI_07760 and LIDFCI_19765 and LIDFCI_16970 and LIDFCI_18585 and LIDFCI_19475 and LIDFCI_01630 and LIDFCI_14600 and LIDFCI_20620 and LIDFCI_20755 and LIDFCI_20640 and LIDFCI_20660 and LIDFCI_12055 and (LIDFCI_03450 or LIDFCI_08980) and LIDFCI_20700 and LIDFCI_20745 and LIDFCI_01325 and LIDFCI_03115 | -
rxn12640_c0: methionyl aminopeptidase | H2O + ala-L-glu-L <=> L-Glutamate + L-Alanine | cytosol | - | LIDFCI_08910 or LIDFCI_20730 or LIDFCI_21290 or LIDFCI_21290 | -
rxn12644_c0: methionyl aminopeptidase | H2O + ala-L-Thr-L <=> L-Alanine + L-Threonine | cytosol | - | LIDFCI_08910 or LIDFCI_20730 or LIDFCI_21290 or LIDFCI_21290 | -
rxn12633_c0: aminopeptidase | H2O + ala-L-asp-L <=> L-Alanine + L-Aspartate | cytosol | 3.4.13.18 | LIDFCI_08910 or LIDFCI_20730 or LIDFCI_21290 or LIDFCI_21290 | -
rxn12642_c0: aminopeptidase | H2O + Ala-His <=> L-Alanine + L-Histidine | cytosol | 3.4.13.18 | LIDFCI_08910 or LIDFCI_20730 or LIDFCI_21290 or LIDFCI_21290 | -
rxn12636_c0: methionyl aminopeptidase | H2O + H+ + met-L-ala-L <=> L-Alanine + L-Methionine | cytosol | - | LIDFCI_08910 or LIDFCI_20730 or LIDFCI_21290 or LIDFCI_21290 | -
rxn07439_c0: L-methionine:thioredoxin-disulfide S-oxidoreductase [L-methionine (R)-S-oxide-forming] | H2O + L-Methionine + trdox <=> trdrd + L-Methionine (R)-S-oxide | cytosol | 1.8.4.14 | LIDFCI_12425 | -
rxn05733_c0: O3-acetyl-L-serine:thiosulfate 2-amino-2-carboxyethyltransferase (reducing, L-cysteine-forming) | H2S2O3 + O-Acetyl-L-serine + trdrd => Acetate + H+ + Sulfite + L-Cysteine + trdox | cytosol | 2.5.1.47, 2.5.1.49 | LIDFCI_12585 or LIDFCI_18905 | -
rxn10424_c0: 7-mercaptoheptanoate synthase | 7-oxoheptanoic acid + NADH + H+ + L-Cysteine => 7-mercaptoheptanoic acid + NAD + L-Serine | cytosol | - | - | -
rxn10231_c0: isohexadecanoyl-CDPdiacylglycerol-serine O-phosphatidyltransferase | L-Serine + CDP-1,2-diisohexadecanoylglycerol => CMP + 2 H+ + Diisohexadecanoylphosphatidylserine | cytosol | 2.7.8.8 | LIDFCI_22765 | -
rxn10237_c0: isohexadecanoyl-phosphatidylserine decarboxylase | 2 H+ + Diisohexadecanoylphosphatidylserine => CO2 + Diisohexadecanoylphosphatidylethanolamine | cytosol | 4.1.1.65 | LIDFCI_22770 | -
rxn10228_c0: isotetradecanoyl-CDPdiacylglycerol-serine O-phosphatidyltransferase | L-Serine + CDP-1,2-diisotetradecanoylglycerol => CMP + 2 H+ + Diisotetradecanoylphosphatidylserine | cytosol | 2.7.8.8 | LIDFCI_22765 | -
rxn10234_c0: isotetradecanoyl-phosphatidylserine decarboxylase | 2 H+ + Diisotetradecanoylphosphatidylserine => CO2 + Diisotetradecanoylphosphatidylethanolamine | cytosol | 4.1.1.65 | LIDFCI_22770 | -
rxn09206_c0: Phosphatidylserine syntase (n-C14:0) | L-Serine + CDP-1,2-ditetradecanoylglycerol => CMP + 2 H+ + phosphatidylserine ditetradecanoyl | cytosol | 2.7.8.8 | LIDFCI_22765 | -
rxn09198_c0: Phosphatidylserine decarboxylase (n-C14:0) | 2 H+ + phosphatidylserine ditetradecanoyl => CO2 + phosphatidylethanolamine ditetradecanoyl | cytosol | 4.1.1.65 | LIDFCI_22770 | -
rxn09209_c0: Phosphatidylserine syntase (n-C16:1) | L-Serine + CDP-1,2-dihexadec-9-enoylglycerol => CMP + 2 H+ + phosphatidylserine dihexadec-9-enoyl | cytosol | 2.7.8.8 | LIDFCI_22765 | -
rxn09201_c0: Phosphatidylserine decarboxylase (n-C16:1) | 2 H+ + phosphatidylserine dihexadec-9-enoyl => CO2 + phosphatidylethanolamine dihexadec-9enoyl | cytosol | 4.1.1.65 | LIDFCI_22770 | -
rxn10230_c0: anteisopentadecanoyl-CDPdiacylglycerol-serine O-phosphatidyltransferase | L-Serine + CDP-1,2-dianteisopentadecanoylglycerol => CMP + 2 H+ + Dianteisopentadecanoylphosphatidylserine | cytosol | 2.7.8.8 | LIDFCI_22765 | -
rxn10236_c0: anteisopentadecanoyl-phosphatidylserine decarboxylase | 2 H+ + Dianteisopentadecanoylphosphatidylserine => CO2 + Dianteisopentadecanoylphosphatidylethanolamine | cytosol | 4.1.1.65 | LIDFCI_22770 | -
rxn10227_c0: anteisoheptadecanoyl-CDPdiacylglycerol-serine O-phosphatidyltransferase | L-Serine + CDP-1,2-dianteisoheptadecanoylglycerol => CMP + 2 H+ + Dianteisoheptadecanoylphosphatidylserine | cytosol | 2.7.8.8 | LIDFCI_22765 | -
rxn10233_c0: anteisoheptadecanoyl-phosphatidylserine decarboxylase | 2 H+ + Dianteisoheptadecanoylphosphatidylserine => CO2 + Dianteisoheptadecanoylphosphatidylethanolamine | cytosol | 4.1.1.65 | LIDFCI_22770 | -
rxn09210_c0: Phosphatidylserine syntase (n-C18:0) | L-Serine + CDP-1,2-dioctadecanoylglycerol => CMP + 2 H+ + phosphatidylserine dioctadecanoyl | cytosol | 2.7.8.8 | LIDFCI_22765 | -
rxn09202_c0: Phosphatidylserine decarboxylase (n-C18:0) | 2 H+ + phosphatidylserine dioctadecanoyl => CO2 + phosphatidylethanolamine dioctadecanoyl | cytosol | 4.1.1.65 | LIDFCI_22770 | -
rxn09205_c0: Phosphatidylserine syntase (n-C12:0) | L-Serine + CDP-1,2-didodecanoylglycerol => CMP + 2 H+ + phosphatidylserine didodecanoyl | cytosol | 2.7.8.8 | LIDFCI_22765 | -
rxn09197_c0: Phosphatidylserine decarboxylase (n-C12:0) | 2 H+ + phosphatidylserine didodecanoyl => CO2 + phosphatidylethanolamine didodecanoyl | cytosol | 4.1.1.65 | LIDFCI_22770 | -
rxn10229_c0: isopentadecanoyl-CDPdiacylglycerol-serine O-phosphatidyltransferase | L-Serine + CDP-1,2-diisopentadecanoylglycerol => CMP + 2 H+ + Diisopentadecanoylphosphatidylserine | cytosol | 2.7.8.8 | LIDFCI_22765 | -
rxn10235_c0: isopentadecanoyl-phosphatidylserine decarboxylase | 2 H+ + Diisopentadecanoylphosphatidylserine => CO2 + Diisopentadecanoylphosphatidylethanolamine | cytosol | 4.1.1.65 | LIDFCI_22770 | -
rxn10226_c0: isoheptadecanoyl-CDPdiacylglycerol-serine O-phosphatidyltransferase | L-Serine + CDP-1,2-diisoheptadecanoylglycerol => CMP + 2 H+ + Diisoheptadecanoylphosphatidylserine | cytosol | 2.7.8.8 | LIDFCI_22765 | -
rxn10232_c0: isoheptadecanoyl-phosphatidylserine decarboxylase | 2 H+ + Diisoheptadecanoylphosphatidylserine => CO2 + Diisoheptadecanoylphosphatidylethanolamine | cytosol | 4.1.1.65 | LIDFCI_22770 | -
rxn09211_c0: Phosphatidylserine syntase (n-C18:1) | L-Serine + CDP-1,2-dioctadec-11-enoylglycerol => CMP + 2 H+ + phosphatidylserine dioctadec-11-enoyl | cytosol | 2.7.8.8 | LIDFCI_22765 | -
rxn09203_c0: Phosphatidylserine decarboxylase (n-C18:1) | 2 H+ + phosphatidylserine dioctadec-11-enoyl => CO2 + phosphatidylethanolamine dioctadec-11-enoyl | cytosol | 4.1.1.65 | LIDFCI_22770 | -
rxn08668_c0: Glycerophosphodiester phosphodiesterase (Glycerophosphoserine) | H2O + Glycerophosphoserine <=> L-Serine + H+ + Glycerol-3-phosphate | cytosol | 3.1.4.46 | LIDFCI_00645 or LIDFCI_03845 or LIDFCI_03850 or LIDFCI_03895 or LIDFCI_03905 or LIDFCI_09475 or LIDFCI_16175 or LIDFCI_17725 or LIDFCI_20385 or LIDFCI_20415 | -
rxn09207_c0: Phosphatidylserine syntase (n-C14:1) | L-Serine + CDP-1,2-ditetradec-7-enoylglycerol => CMP + 2 H+ + phosphatidylserine ditetradec-7-enoyl | cytosol | 2.7.8.8 | LIDFCI_22765 | -
rxn09199_c0: Phosphatidylserine decarboxylase (n-C14:1) | 2 H+ + phosphatidylserine ditetradec-7-enoyl => CO2 + phosphatidylethanolamine ditetradec-7-enoyl | cytosol | 4.1.1.65 | LIDFCI_22770 | -
rxn09208_c0: Phosphatidylserine syntase (n-C16:0) | L-Serine + CDP-1,2-dihexadecanoylglycerol => CMP + 2 H+ + phosphatidylserine dihexadecanoyl | cytosol | 2.7.8.8 | LIDFCI_22765 | -
rxn09200_c0: Phosphatidylserine decarboxylase (n-C16:0) | 2 H+ + phosphatidylserine dihexadecanoyl => CO2 + phosphatidylethanolamine dihexadecanoyl | cytosol | 4.1.1.65 | LIDFCI_22770 | -
rxn08549_c0: glycerol-3-phosphate acyltransferase (C16:0) | 2 H+ + Glycerol-3-phosphate + Palmitoyl-ACP => ACP + 1-hexadecanoyl-sn-glycerol 3-phosphate | cytosol | 2.3.1.15 | LIDFCI_14975 or LIDFCI_17310 | -
rxn07438_c0: peptide-methionine:thioredoxin-disulfide S-oxidoreductase | H2O + trdox + Peptide-L-methionine <=> trdrd + Peptide-L-methionine (R)-S-oxide | cytosol | 1.8.4.12 | LIDFCI_21325 | -
rxn09296_c0: hydrogen peroxide reductase (thioredoxin) | H2O2 + trdrd => 2 H2O + trdox | cytosol | 1.11.1.- | LIDFCI_03210 | -
rxn12635_c0: aminopeptidase | H2O + Gly-Met <=> Glycine + L-Methionine | cytosol | 3.4.13.18 | LIDFCI_08910 or LIDFCI_20730 or LIDFCI_21290 or LIDFCI_21290 | -
rxn12845_c0: Gly-Leu aminopeptidase | H2O + Gly-Leu <=> Glycine + L-Leucine | cytosol | 3.4.11.2 | LIDFCI_08910 or LIDFCI_20730 or LIDFCI_21290 or LIDFCI_21290 | -
rxn12645_c0: methionyl aminopeptidase | H2O + gly-asn-L <=> Glycine + L-Asparagine | cytosol | - | LIDFCI_08910 or LIDFCI_20730 or LIDFCI_21290 or LIDFCI_21290 | -
rxn09240_c0: Sulfate adenyltransferase | H2O + ATP + GTP + Sulfate => Phosphate + PPi + GDP + H+ + APS | cytosol | - | LIDFCI_05335 and LIDFCI_05330 | -
rxn02898_c0: O-Succinylbenzoyl-CoA 1,4-dihydroxy-2-naphthoate-lyase | Succinylbenzoyl-CoA => CoA + 1-4-Dihydroxy-2-naphthoate | cytosol | 4.1.3.36 | LIDFCI_03735 | -
rxn10126_c0: succinate dehyrdogenase | FADH2 + Ubiquinone-8 => FAD + H+ + Ubiquinol-8 | cytosol | - | LIDFCI_19185 and LIDFCI_19190 | -
rxn08084_c0: 1-tetradecanoyl-sn-glycerol 3-phosphate O-acyltransferase (n-C14:0) | H+ + Myristoyl-ACP + 1-tetradecanoyl-sn-glycerol 3-phosphate => ACP + 1,2-ditetradecanoyl-sn-glycerol 3-phosphate | cytosol | 2.3.1.51 | LIDFCI_02070 or LIDFCI_04645 | -
rxn08307_c0: CDP-diacylglycerol synthetase (n-C14:0) | CTP + 1,2-ditetradecanoyl-sn-glycerol 3-phosphate => PPi + H+ + CDP-1,2-ditetradecanoylglycerol | cytosol | 2.7.7.41 | LIDFCI_02075 or LIDFCI_13845 | -
rxn10225_c0: isohexadecanoyl-phosphatidate cytidylyltransferase | CTP + 1,2-diisohexadecanoyl-sn-glycerol 3-phosphate => PPi + H+ + CDP-1,2-diisohexadecanoylglycerol | cytosol | 2.7.7.41 | LIDFCI_02075 or LIDFCI_13845 | -
rxn00816_c0: Lactose galactohydrolase | H2O + LACT <=> D-Glucose + Galactose | cytosol | 3.2.1.108, 3.2.1.23 | LIDFCI_00005 or LIDFCI_00125 or LIDFCI_00130 or LIDFCI_01120 or LIDFCI_01700 or LIDFCI_03485 or LIDFCI_04195 or LIDFCI_07105 or LIDFCI_07125 or LIDFCI_07130 or LIDFCI_07240 or LIDFCI_11785 or LIDFCI_11790 or LIDFCI_13350 or LIDFCI_13355 or LIDFCI_15115 or LIDFCI_15695 or LIDFCI_15760 or LIDFCI_16680 or LIDFCI_17440 or LIDFCI_17620 or LIDFCI_18795 or LIDFCI_19280 or LIDFCI_19290 or LIDFCI_19705 or LIDFCI_19835 or LIDFCI_19850 or LIDFCI_20370 or LIDFCI_21725 or LIDFCI_22695 or LIDFCI_23410 | -
rxn08934_c0: Maltodextrin glucosidase (maltopentaose) | H2O + Maltopentaose <=> D-Glucose + Maltotetraose | cytosol | - | LIDFCI_19565 | -
rxn08935_c0: Maltodextrin glucosidase (maltohexaose) | H2O + Maltohexaose <=> D-Glucose + Maltopentaose | cytosol | - | LIDFCI_19565 | -
rxn00223_c0: D-glucose aldose-ketose-isomerase | D-Glucose <=> D-Fructose | cytosol | 5.3.1.5 | LIDFCI_08105 | -
rxn00547_c0: ATP:D-fructose 6-phosphotransferase | ATP + D-Fructose => ADP + H+ + D-fructose-6-phosphate | cytosol | 2.7.1.1, 2.7.1.4 | LIDFCI_02015 or LIDFCI_12280 or LIDFCI_17750 | -
rxn00559_c0: D-mannose-6-phosphate aldose-ketose-isomerase | D-mannose-6-phosphate <=> D-fructose-6-phosphate | cytosol | 5.3.1.8 | LIDFCI_05095 or LIDFCI_23475 or LIDFCI_05095 or LIDFCI_23475 | -
rxn00558_c0: D-glucose-6-phosphate aldose-ketose-isomerase | D-glucose-6-phosphate <=> D-fructose-6-phosphate | cytosol | 5.3.1.9 | LIDFCI_23305 | -
rxn09978_c0: beta-glucosidase (methyl-alpha-D-glucoside) | H2O + alpha-Methyl-D-glucoside <=> D-Glucose + Methanol | cytosol | 3.2.1.21 | LIDFCI_01685 or LIDFCI_04435 or LIDFCI_04445 or LIDFCI_05535 or LIDFCI_11005 or LIDFCI_15265 or LIDFCI_16025 or LIDFCI_16105 or LIDFCI_16410 or LIDFCI_16415 or LIDFCI_16770 or LIDFCI_17645 or LIDFCI_18910 or LIDFCI_18950 or LIDFCI_19675 or LIDFCI_19680 or LIDFCI_19860 or LIDFCI_20365 | -
rxn09979_c0: beta-glucosidase | H2O + beta-Methylglucoside <=> D-Glucose + Methanol | cytosol | 3.2.1.21 | LIDFCI_01685 or LIDFCI_04435 or LIDFCI_04445 or LIDFCI_05535 or LIDFCI_11005 or LIDFCI_15265 or LIDFCI_16025 or LIDFCI_16105 or LIDFCI_16410 or LIDFCI_16415 or LIDFCI_16770 or LIDFCI_17645 or LIDFCI_18910 or LIDFCI_18950 or LIDFCI_19675 or LIDFCI_19680 or LIDFCI_19860 or LIDFCI_20365 | -
rxn08129_c0: Amylomaltase (maltohexaose) | Maltose + Maltohexaose <=> D-Glucose + Maltoheptaose | cytosol | 2.4.1.25 | LIDFCI_23080 | -
rxn08941_c0: Maltodextrin phosphorylase (maltopentaose) | Phosphate + Maltopentaose <=> Glucose-1-phosphate + Maltotetraose | cytosol | - | LIDFCI_00735 or LIDFCI_09965 | -
rxn05740_c0: 1,4-alpha-glucan-branching enzyme | Phosphate + Glycogen <=> Glucose-1-phosphate + glycogen(n-1) | cytosol | - | LIDFCI_00735 or LIDFCI_09965 | -
rxn08942_c0: Maltodextrin phosphorylase (maltohexaose) | Phosphate + Maltohexaose <=> Glucose-1-phosphate + Maltopentaose | cytosol | - | LIDFCI_00735 or LIDFCI_09965 | -
rxn08308_c0: CDP-diacylglycerol synthetase (n-C14:1) | CTP + 1,2-ditetradec-7-enoyl-sn-glycerol 3-phosphate => PPi + H+ + CDP-1,2-ditetradec-7-enoylglycerol | cytosol | 2.7.7.41 | LIDFCI_02075 or LIDFCI_13845 | -
rxn05434_c0: 6-methyl-trans-oct-2-enoyl-ACP:NAD+ oxidoreductase (A-specific) | NADH + H+ + 6-methyl-trans-oct-2-enoyl-ACP => NAD + 6-methyl-octanoyl-ACP | cytosol | 1.3.1.0 | LIDFCI_00930 | -
rxn08669_c0: Glycerophosphodiester phosphodiesterase (Glycerophosphoglycerol) | H2O + Glycerophosphoglycerol => H+ + Glycerol-3-phosphate + Glycerol | cytosol | 3.1.4.46 | LIDFCI_00645 or LIDFCI_03845 or LIDFCI_03850 or LIDFCI_03895 or LIDFCI_03905 or LIDFCI_09475 or LIDFCI_16175 or LIDFCI_17725 or LIDFCI_20385 or LIDFCI_20415 | -
rxn05437_c0: 12-methyl-trans-tetra-dec-2-enoyl-ACP:NAD+ oxidoreductase (A-specific) | NADH + H+ + 12-methyl-trans-tetra-dec-2-enoyl-ACP => NAD + 12-methyl-tetra-decanoyl-ACP | cytosol | 1.3.1.0 | LIDFCI_00930 | -
rxn05401_c0: 13-methyl-3-oxo-tetra-decanoyl-ACP:NADP+ oxidoreductase | NADPH + H+ + 13-methyl-3-oxo-tetra-decanoyl-ACP <=> NADP + 13-methyl-3-hydroxy-tetra-decanoyl-ACP | cytosol | 1.1.1.0 | LIDFCI_15085 | -
rxn03264_c0: ATP:L-selenomethione S-adenosyltransferase | H2O + ATP + Selenomethionine => Phosphate + PPi + H+ + Se-Adenosylselenomethionine | cytosol | 2.5.1.6 | LIDFCI_18135 | -
rxn05418_c0: 8-methyl-3-oxo-nonanoyl-ACP:NADP+ oxidoreductase | NADPH + H+ + 8-methyl-3-oxo-nonanoyl-ACP <=> NADP + 8-methyl-3-hydroxy-nonanoyl-ACP | cytosol | 1.1.1.0 | LIDFCI_15085 | -
rxn10060_c0: NAD kinase (dTTP) | NAD + TTP => NADP + H+ + dTDP | cytosol | 2.7.1.23 | LIDFCI_14340 | -
rxn10307_c0: palmitoyl-lipoteichoic acid synthesis (n=24), linked, N-acetylglucosamine substituted | 24 UDP-N-acetylglucosamine + Palmitoyllipoteichoic acid (n=24), linked, unsubstituted <=> 24 UDP + Palmitoyllipoteichoic acid (n=24), linked, N-acetyl-D-glucosamine | cytosol | 2.7.8.- | LIDFCI_16275 or LIDFCI_09090 | -
rxn12638_c0: methionyl aminopeptidase | H2O + gly-pro-L => Glycine + L-Proline | cytosol | - | LIDFCI_08910 or LIDFCI_20730 or LIDFCI_21290 or LIDFCI_21290 | -
rxn09105_c0: phosphatidylglycerol phosphate phosphatase (n-C16:1) | H2O + Phosphatidylglycerophosphate dihexadec-9-enoyl => Phosphate + H+ + Phosphatidylglycerol dihexadec-9-enoyl | cytosol | 3.1.3.27 | LIDFCI_11340 | -
rxn05248_c0: FACOAL150(anteiso) | ATP + CoA + fa4 => PPi + AMP + fa4coa | cytosol | 6.2.1.3 | LIDFCI_05775 or LIDFCI_08720 or LIDFCI_16500 or LIDFCI_20240 or LIDFCI_23045 | -
rxn10222_c0: isotetradecanoyl-phosphatidate cytidylyltransferase | CTP + 1,2-diisotetradecanoyl-sn-glycerol 3-phosphate => PPi + H+ + CDP-1,2-diisotetradecanoylglycerol | cytosol | 2.7.7.41 | LIDFCI_02075 or LIDFCI_13845 | -
rxn08078_c0: N-Acetyl-D-glucosamine(anhydrous)N-Acetylmuramyl-tetrapeptide beta -1,4-N-acetylglucosaminidase | H2O + N-Acetyl-D-glucosamine(anhydrous)N-Acetylmuramyl-tetrapeptide <=> N-Acetyl-D-glucosamine + 1,6-anhydrous-N-Acetylmuramyl-tetrapeptide | cytosol | - | LIDFCI_13255 or LIDFCI_17730 or LIDFCI_21375 or LIDFCI_21655 | -
rxn08124_c0: anhydrous-N-Acetylmuramyl-tetrapeptide amidase | H2O + 1,6-anhydrous-N-Acetylmuramyl-tetrapeptide <=> L-alanine-D-glutamate-meso-2,6-diaminoheptanedioate-D-alanine + 1,6-anhydrous-N-Acetylmuramate | cytosol | - | LIDFCI_02180 or LIDFCI_03985 or LIDFCI_05130 or LIDFCI_05650 or LIDFCI_06165 or LIDFCI_06455 or LIDFCI_09080 or LIDFCI_10245 or LIDFCI_11270 or LIDFCI_11405 or LIDFCI_12750 or LIDFCI_13160 or LIDFCI_16370 or LIDFCI_18220 or LIDFCI_21520 or LIDFCI_23110 | -
rxn08076_c0: N-Acetyl-D-glucosamine(anhydrous)N-Acetylmuramyl-tetrapeptide amidase | H2O + N-Acetyl-D-glucosamine(anhydrous)N-Acetylmuramyl-tetrapeptide <=> L-alanine-D-glutamate-meso-2,6-diaminoheptanedioate-D-alanine + N-Acetyl-D-glucosamine(anhydrous)N-Acetylmuramic acid | cytosol | - | LIDFCI_02180 or LIDFCI_03985 or LIDFCI_05130 or LIDFCI_05650 or LIDFCI_06165 or LIDFCI_06455 or LIDFCI_09080 or LIDFCI_10245 or LIDFCI_11270 or LIDFCI_11405 or LIDFCI_12750 or LIDFCI_13160 or LIDFCI_16370 or LIDFCI_18220 or LIDFCI_21520 or LIDFCI_23110 | -
rxn08073_c0: N-Acetyl-D-glucosamine(anhydrous)N-Acetylmuramyl-tripeptide amidase | H2O + N-Acetyl-D-glucosamine(anhydrous)N-Acetylmuramyl-tripeptide <=> L-alanine-D-glutamate-meso-2,6-diaminoheptanedioate + N-Acetyl-D-glucosamine(anhydrous)N-Acetylmuramic acid | cytosol | - | LIDFCI_02180 or LIDFCI_03985 or LIDFCI_05130 or LIDFCI_05650 or LIDFCI_06165 or LIDFCI_06455 or LIDFCI_09080 or LIDFCI_10245 or LIDFCI_11270 or LIDFCI_11405 or LIDFCI_12750 or LIDFCI_13160 or LIDFCI_16370 or LIDFCI_18220 or LIDFCI_21520 or LIDFCI_23110 | -
rxn08123_c0: anhydrous-N-Acetylmuramyl-tripeptide amidase | H2O + 1,6-anhydrous-N-Acetylmuramyl-tripeptide <=> L-alanine-D-glutamate-meso-2,6-diaminoheptanedioate + 1,6-anhydrous-N-Acetylmuramate | cytosol | - | LIDFCI_02180 or LIDFCI_03985 or LIDFCI_05130 or LIDFCI_05650 or LIDFCI_06165 or LIDFCI_06455 or LIDFCI_09080 or LIDFCI_10245 or LIDFCI_11270 or LIDFCI_11405 or LIDFCI_12750 or LIDFCI_13160 or LIDFCI_16370 or LIDFCI_18220 or LIDFCI_21520 or LIDFCI_23110 | -
rxn10314_c0: anteisopentadecanoyl-lipoteichoic acid synthesis (n=24), linked, N-acetylglucosamine substituted | 24 UDP-N-acetylglucosamine + Anteisopentadecanoyllipoteichoic acid (n=24), linked, unsubstituted <=> 24 UDP + Anteisopentadecanoyllipoteichoic acid (n=24), linked, N-acetyl-D-glucosamine | cytosol | 2.7.8.- | LIDFCI_16275 or LIDFCI_09090 | -
rxn05435_c0: 8-methyl-trans-dec-2-enoyl-ACP:NAD+ oxidoreductase (A-specific) | NADH + H+ + 8-methyl-trans-dec-2-enoyl-ACP => NAD + 8-methyl-decanoyl-ACP | cytosol | 1.3.1.0 | LIDFCI_00930 | -
rxn05450_c0: 14-methyl-trans-pentadec-2-enoyl-ACP:NAD+ oxidoreductase (A-specific) | NADH + H+ + 14-methyl-trans-pentadec-2-enoyl-ACP => NAD + 14-methyl-pentadecanoyl-ACP | cytosol | 1.3.1.0 | LIDFCI_00930 | -
rxn05410_c0: 4-methyl-3-oxo-pentanoyl-ACP:NADP+ oxidoreductase | NADPH + H+ + 4-methyl-3-oxo-pentanoyl-ACP <=> NADP + 4-methyl-3-hydroxy-pentanoyl-ACP | cytosol | 1.1.1.0 | LIDFCI_15085 | -
rxn05443_c0: 13-methyl-trans-tetra-dec-2-enoyl-ACP:NAD+ oxidoreductase (A-specific) | NADH + H+ + 13-methyl-trans-tetra-dec-2-enoyl-ACP => NAD + 13-methyl-tetra-decanoyl-ACP | cytosol | 1.3.1.0 | LIDFCI_00930 | -
rxn05422_c0: 10-methyl-3-oxo-undecanoyl-ACP:NADP+ oxidoreductase | NADPH + H+ + 10-methyl-3-oxo-undecanoyl-ACP <=> NADP + 10-methyl-3-hydroxy-undecanoyl-ACP | cytosol | 1.1.1.0 | LIDFCI_15085 | -
rxn05385_c0: 5-methyl-3-oxo-hexanoyl-ACP:NADP+ oxidoreductase | NADPH + H+ + 5-methyl-3-oxo-hexanoyl-ACP <=> NADP + 5-methyl-3-hydroxy-hexanoyl-ACP | cytosol | 1.1.1.0 | LIDFCI_15085 | -
rxn05386_c0: 5-methyl-3-hydroxy-hexanoyl-ACP hydro-lyase | 5-methyl-3-hydroxy-hexanoyl-ACP <=> H2O + 5-methyl-trans-hex-2-enoyl-ACP | cytosol | 4.2.1.0 | LIDFCI_00980 | -
rxn05439_c0: 5-methyl-trans-hex-2-enoyl-ACP:NAD+ oxidoreductase (A-specific) | NADH + H+ + 5-methyl-trans-hex-2-enoyl-ACP => NAD + 5-methyl-hexanoyl-ACP | cytosol | 1.3.1.0 | LIDFCI_00930 | -
rxn03406_c0: Undecaprenyl-diphospho-N-acetylmuramoyl-(N-acetylglucosamine)- | ATP + NH3 + Undecaprenyl-diphospho-N-acetylmuramoyl-(N-acetylglucosamine)-L-alanyl-D-glutamyl-L-lysyl-D-alanyl-D-alanine => ADP + Phosphate + H+ + Undecaprenyl-diphospho-N-acetylmuramoyl-(N-acetylglucosamine)-L-alanyl-D-glutaminyl-L-lysyl-D-alanyl-D-alanine | cytosol | 6.3.1.2 | LIDFCI_08160 | -
rxn00609_c0: myo-Inositol-1-phosphate synthase | Inositol 1-phosphate <=> D-glucose-6-phosphate | cytosol | - | LIDFCI_11345 | -
rxn05448_c0: 10-methyl-trans-undec-2-enoyl-ACP:NAD+ oxidoreductase (A-specific) | NADH + H+ + 10-methyl-trans-undec-2-enoyl-ACP => NAD + 10-methyl-undecanoyl-ACP | cytosol | 1.3.1.0 | LIDFCI_00930 | -
rxn05446_c0: 6-methyl-trans-hept-2-enoyl-ACP:NAD+ oxidoreductase (A-specific) | NADH + H+ + 6-methyl-trans-hept-2-enoyl-ACP => NAD + 6-methyl-heptanoyl-ACP | cytosol | 1.3.1.0 | LIDFCI_00930 | -
rxn09562_c0: guanylate kinase (GMP:dATP) | H+ + dATP + GMP <=> GDP + dADP | cytosol | - | LIDFCI_13015 | -
rxn07976_c0: 3-hydroxyacyl-[acyl-carrier-protein] dehydratase (n-C12:1) | (R)-3-hydroxy-cis-dodec-5-enoyl-[acyl-carrier protein] <=> H2O + trans-3-cis-5-dodecenoyl-[acyl-carrier protein] | cytosol | 4.2.1.61 | LIDFCI_00980 | -
rxn08311_c0: CDP-diacylglycerol synthetase (n-C18:0) | CTP + 1,2-dioctadecanoyl-sn-glycerol 3-phosphate => PPi + H+ + CDP-1,2-dioctadecanoylglycerol | cytosol | 2.7.7.41 | LIDFCI_02075 or LIDFCI_13845 | -
rxn08893_c0: murein D,D-carboxypeptidase (murein5p4p) (periplasm) | H2O + two linked disacharide pentapeptide and tetrapeptide murein units (uncrosslinked, middle of chain) <=> D-Alanine + two linked disacharide tetrapeptide murein units (uncrosslinked, middle of chain) | cytosol | 3.4.16.4 | LIDFCI_18260 | -